AGORA 1.03 Bifidobacterium pseudolongum subsp. Pseudolongum DSM 20099, a genome-scale metabolic model of Bifidobacterium pseudolongum subsp. Pseudolongum DSM 20099: subsystems with one or two reactions

Methane metabolism
1. 6-phospho-3-hexuloisomerase
   D-arabino-6-Phospho-hex-3-ulose <-> D-Fructose 6-phosphate  (cytosol)
   Genes: g.239965.CDS.400

beta-Alanine metabolism
1. Aminobutyraldehyde Dehydrogenase, EC 1.2.1.-, 1.2.1.19, 1.2.1.3
   4-Aminobutanal + H2O + NAD+ -> 4-Aminobutanoate + 2 H+ + NADH  (cytosol)
   Genes: g.239965.CDS.1397

Fatty acid oxidation
1. Acetyl Coenzyme A Acp Transacylase, EC 2.3.1.-, 2.3.1.179, 2.3.1.180
   acyl carrier protein + Acetyl-CoA <-> Acetyl-ACP + CoA  (cytosol)
2. Malonyl Coenzyme A-Acp Transacylase, EC 2.3.1.-, 2.3.1.0, 2.3.1.39
   acyl carrier protein + Malonyl-CoA <-> CoA + Malonyl-[acyl-carrier protein]  (cytosol)

Glutathione metabolism
1. Alanyl Aminopeptidase (Cys-Gly), EC 3.4.11.1, 3.4.11.2, 3.4.11.23
   L-cysteinylglycine + H2O -> L-cysteine + Glycine  (cytosol)
   Genes: g.239965.CDS.489 or g.239965.CDS.1244

Biotin metabolism
1. biotin-[acetyl-CoA-carboxylase] ligase, irreversible
   Biotinyl-5-AMP + Diphosphate -> ATP + Biotin + H+  (cytosol)
   Genes: g.239965.CDS.1327
2. biotin-carboxyl-carrier-protein:carbon-dioxide ligase (ADP-forming)
   Holocarboxylase (biotin covalent bound to Lys residue of apoC) + ATP + Bicarbonate -> ADP + Carboxybiotin-carboxyl-carrier protein + H+ + phosphate  (cytosol)
   Genes: g.239965.CDS.1327 and unknown gene and g.239965.CDS.1167 and g.239965.CDS.1167

Aminobenzoate degradation
1. Acylamide aminohydrolase
   Benzamide + H2O -> benzoate + Ammonium  (cytosol)
   Genes: g.239965.CDS.778

Benzoate degradation
1. 4-carboxymuconolactone decarboxylase, EC 4.1.1.44
   2-Carboxy-2,5-dihydro-5-oxofuran-2-acetate + H+ -> 5-Oxo-4,5-dihydrofuran-2-acetate + CO2  (cytosol)
   Genes: g.239965.CDS.1195

Heme synthesis
1. Coproporphyrinogen Oxidase (O2 Required), EC 1.3.3.3
   Coproporphyrinogen III + 2 H+ + O2 -> 2 CO2 + 2 H2O + Protoporphyrinogen IX  (cytosol)
   Genes: g.239965.CDS.521

Nucleotide sugar metabolism
1. Glucose-1-Phosphate Thymidylyltransferase, EC 2.7.7.24
   dTTP + D-Glucose 1-phosphate + H+ -> dTDP-glucose(2-) + Diphosphate  (cytosol)
   Genes: g.239965.CDS.1288
2. DTDPglucose 4, 6-Dehydratase, EC 4.2.1.46
   dTDP-glucose(2-) -> dTDP-4-dehydro-6-deoxy-alpha-D-glucose(2-) + H2O  (cytosol)
   Genes: g.239965.CDS.988

Ascorbate and aldarate metabolism
1. galactarate dehydratase, EC 4.2.1.42
   D-Galactarate -> 5-Dehydro-4-deoxy-D-glucarate + H2O  (cytosol)
   Genes: g.239965.CDS.988

tRNA Charging
1. Glutamyl-tRNA synthetase, EC 6.1.1, 6.1.1.17, 6.1.1.24
   ATP + L-glutamate(1-) + tRNA (Glu) -> AMP + L-Glutamyl-tRNA(Glu) + Diphosphate  (cytosol)
   Genes: g.239965.CDS.1344

Miscellaneous
1. Carboxylic Acid Dissociation
   CO2 + H2O <-> H+ + Bicarbonate  (cytosol)
   Genes: g.239965.CDS.1018
2. Inorganic Triphosphatase, EC 3.6.1.25
   H2O + triphosphate(5-) -> H+ + phosphate + Diphosphate  (cytosol)

Squalene and cholesterol synthesis
1. Mevalonate Kinase (ATP) Cytosol
   ATP + (R)-mevalonate -> (R)-5-phosphonatomevalonate(3-) + ADP + H+  (cytosol)
   Genes: g.239965.CDS.146

O-Glycan degradation
1. Sialidase, Cytosol (Neu2)
   GT1b + H2O -> N-acetylneuraminate + GD1b  (cytosol)
   Genes: g.239965.CDS.1077

Oxidative phosphorylation
1. Inorganic Diphosphatase, EC 3.6.1.1
   H2O + Diphosphate -> H+ + 2 phosphate  (cytosol)
   Genes: g.239965.CDS.1169

Vitamin A metabolism
1. Retinol Dehydrogenase (All-Trans), EC 1.1.1.1, 1.1.1.105
   NAD+ + All-trans-Retinol <-> H+ + NADH + All-trans-Retinal  (cytosol)
   Genes: g.239965.CDS.797 or g.239965.CDS.888

Lipoate metabolism
1. RE1944, EC 2.7.7.63, 6.3.1.20
   ATP + Lipoate <-> lipoyl-AMP(1-) + Diphosphate  (cytosol)
   Genes: g.239965.CDS.1351

Selenoamino acid metabolism
1. Selanocystathionine Beta-Synthase, EC 4.2.1.22
   Selenohomocysteine + L-serine -> H2O + Selenocystathionine  (cytosol)
   Genes: g.239965.CDS.307

Others
1. Peptide-methionine thioredoxin-disulfide S-oxidoreductase
   H2O + Peptide-L-methionine + Oxidized thioredoxin <-> Peptide-L-methionine (R)-S-oxide + Reduced thioredoxin  (cytosol)
   Genes: g.239965.CDS.454

Sulfur metabolism
1. Thioredoxin reductase (EC 1.8.1.9)
   H+ + NADPH + Oxidized thioredoxin <-> NADP+ + Reduced thioredoxin  (cytosol)
   Genes: g.239965.CDS.1090

Bile acid synthesis
1. Alcohol Dehydrogenase Bile Acid Biosynthesis
   NAD+ + 5beta-cholestane-3alpha,7alpha,26-triol <-> H+ + NADH + 3alpha,7alpha-dihydroxy-5beta-cholestan-26-al  (cytosol)
   Genes: g.239965.CDS.888 or g.239965.CDS.797